One subsystem of MegaModel for ASV01281;seqs=8341;samples=151 from 1 members (ModelSEED/MicrobiomeNotebooks), a genome-scale metabolic model of Eubacterium ventriosum ATCC 27560: 36 reactions and 24 genes.
The model file names no subsystems; reactions are grouped by the subsystem or pathway that their identifiers have in BiGG, VMH, KEGG or MetaCyc, so a group may be only a fragment of its pathway.

1. Adenylate Kinase, EC 2.7.4.3
   AMP + ATP ⇌ 2 ADP  (cytosol)
   Genes: 411463.4.1580_17.peg
   Rhea 12976; KEGG R00127; MetaNetX MNXR95450

2. Adentylate Kinase (GTP), EC 2.7.4.10, 2.7.4.4
   GTP + AMP ⇌ GDP + ADP  (cytosol)
   Genes: 411463.4.1580_17.peg
   MetaNetX MNXR95452

3. ADPribose Diphosphatase, EC 3.6.1.13
   ADPribose + Water → alpha-D-Ribose 5-phosphate + AMP + 2 proton  (cytosol)
   Genes: 411463.4.peg.1888 or 411463.4.peg.278
   MetaNetX MNXR95480

4. Cytidine Deaminase, EC 3.5.4.5
   Cytidine + Water + proton → Uridine + Ammonium  (cytosol)
   Genes: 411463.4.peg.1816
   Rhea 16072; KEGG R01878; MetaNetX MNXR97039

5. Pyrimidine-Nucleoside Phosphorylase (Uracil), EC 2.4.2.2, 2.4.2.3
   hydrogenphosphate + Uridine ⇌ alpha-D-Ribose 1-phosphate + uracil  (cytosol)
   Genes: 411463.4.peg.1884
   Rhea 24391; KEGG R01876; MetaNetX MNXR103377

6. Purine-Nucleoside Phosphorylase (Adenosine), EC 2.4.2.1
   Adenosine + hydrogenphosphate ⇌ Adenine + alpha-D-Ribose 1-phosphate  (cytosol)
   Genes: 411463.4.peg.380
   Rhea 27645; KEGG R01561; MetaNetX MNXR103343

7. Adenine Phosphoribosyltransferase, EC 2.4.2.7, 2.4.2.8
   Adenine + 5-Phospho-alpha-D-ribose 1-diphosphate → AMP + Diphosphate  (cytosol)
   Genes: 411463.4.peg.389
   Rhea 16612; KEGG R00190; MetaNetX MNXR95482

8. Purine-Nucleoside Phosphorylase (Deoxyadenosine), EC 2.4.2.1
   2-deoxyadenosine + hydrogenphosphate ⇌ 2-Deoxy-D-ribose 1-phosphate + Adenine  (cytosol)
   Genes: 411463.4.peg.380
   Rhea 27745; KEGG R02557; MetaNetX MNXR103344

9. Deoxyuridine Phosphorylase, EC 2.4.2.1, 2.4.2.2, 2.4.2.3, 2.4.2.4
   Deoxyuridine + hydrogenphosphate ⇌ 2-Deoxy-D-ribose 1-phosphate + uracil  (cytosol)
   Genes: 411463.4.peg.380
   Rhea 22827; KEGG R02484; MetaNetX MNXR97818

10. Purine-Nucleoside Phosphorylase (Deoxyguanosine), EC 2.4.2.1, 2.4.2.4
   Deoxyguanosine + hydrogenphosphate ⇌ 2-Deoxy-D-ribose 1-phosphate + Guanine  (cytosol)
   Genes: 411463.4.peg.380
   Rhea 27741; KEGG R01969; MetaNetX MNXR103346

11. Purine-Nucleoside Phosphorylase (Deoxyinosine), EC 2.4.2.1, 2.4.2.4
   Deoxyinosine + hydrogenphosphate ⇌ 2-Deoxy-D-ribose 1-phosphate + Hypoxanthine  (cytosol)
   Genes: 411463.4.peg.380
   Rhea 27753; KEGG R02748; MetaNetX MNXR103348

12. Hypoxanthine Phosphoribosyltransferase (Hypoxanthine), EC 2.4.2.8
   Hypoxanthine + 5-Phospho-alpha-D-ribose 1-diphosphate → IMP + Diphosphate  (cytosol)
   Genes: 411463.4.peg.1715
   Rhea 17976; KEGG R01132; MetaNetX MNXR100752

13. Purine-Nucleoside Phosphorylase (Inosine), EC 2.4.2.1, 2.4.2.15
   Inosine + hydrogenphosphate ⇌ Hypoxanthine + alpha-D-Ribose 1-phosphate  (cytosol)
   Genes: 411463.4.peg.380
   Rhea 27649; KEGG R01863; MetaNetX MNXR103347

14. Purine-Nucleoside Phosphorylase (Guanosine), EC 2.4.2.1, 2.4.2.15
   Guanosine + hydrogenphosphate ⇌ Guanine + alpha-D-Ribose 1-phosphate  (cytosol)
   Genes: 411463.4.peg.380
   Rhea 13236; KEGG R02147; MetaNetX MNXR103345

15. Guanine Phosphoribosyltransferase, EC 2.4.2.22, 2.4.2.7, 2.4.2.8
   Guanine + 5-Phospho-alpha-D-ribose 1-diphosphate → GMP + Diphosphate  (cytosol)
   Genes: 411463.4.peg.1715
   Rhea 25427; KEGG R01229; MetaNetX MNXR100409

16. Guanylate Kinase (GMP:ATP), EC 2.7.4.8
   GMP + ATP ⇌ ADP + GDP  (cytosol)
   Genes: 411463.4.peg.1455 or 411463.4.peg.1898
   Rhea 20783; KEGG R00332; MetaNetX MNXR100144

17. Purine-Nucleoside Phosphorylase (Xanthosine), EC 2.4.2.-, 2.4.2.1
   xanthosine + hydrogenphosphate ⇌ Xanthine + alpha-D-Ribose 1-phosphate  (cytosol)
   Genes: 411463.4.peg.380
   Rhea 27641; KEGG R02297; MetaNetX MNXR103349

18. xanthine phosphoribosyltransferase, EC 2.4.2.22, 2.4.2.8
   5-Phospho-alpha-D-ribose 1-diphosphate + Xanthine → Diphosphate + Xanthosine 5-phosphate  (cytosol)
   Genes: 411463.4.2375.peg
   KEGG R02142; MetaNetX MNXR105243

19. Uridine Kinase (ATP:Uridine), EC 2.7.1.213, 2.7.1.48
   ATP + Uridine → ADP + proton + UMP  (cytosol)
   Genes: 411463.4.peg.376
   KEGG R00964; MetaNetX MNXR105162

20. UMP Kinase, EC 2.7.4.14, 2.7.4.22, 2.7.4.4
   ATP + UMP ⇌ ADP + UDP  (cytosol)
   Genes: 411463.4.peg.2484
   KEGG R00158; MetaNetX MNXR105118

21. uridine kinase (GTP:Uridine), EC 2.7.1.48
   GTP + Uridine → GDP + proton + UMP  (cytosol)
   Genes: 411463.4.peg.376
   KEGG R00968; MetaNetX MNXR105163

22. ATPcytidine 5-Phosphotransferase, EC 2.7.1.213, 2.7.1.48
   ATP + Cytidine → ADP + CMP + proton  (cytosol)
   Genes: 411463.4.peg.376
   Rhea 24677; KEGG R00513; MetaNetX MNXR97041

23. cytidine kinase (GTP), EC 2.7.1.213, 2.7.1.48
   Cytidine + GTP → CMP + GDP + proton  (cytosol)
   Genes: 411463.4.peg.376
   Rhea 28165; KEGG R00517; MetaNetX MNXR97042

24. Cytidylate Kinase (CMP), EC 2.7.4.14, 2.7.4.25
   ATP + CMP ⇌ ADP + CDP  (cytosol)
   Genes: 411463.4.peg.1869 or 411463.4.peg.2344 or 411463.4.peg.291 or 411463.4.peg.503
   Rhea 11603; KEGG R00512; MetaNetX MNXR97047

25. Cytidylate Kinase (dCMP), EC 2.7.4.13, 2.7.4.14, 2.7.4.25
   dCMP + ATP ⇌ ADP + dCDP  (cytosol)
   Genes: 411463.4.peg.1869 or 411463.4.peg.2344 or 411463.4.peg.291 or 411463.4.peg.503
   Rhea 25097; KEGG R01665; MetaNetX MNXR97053

26. Deoxycytidine Deaminase, EC 3.5.4.5
   Deoxycytidine + Water + proton → Deoxyuridine + Ammonium  (cytosol)
   Genes: 411463.4.peg.1816
   Rhea 13436; KEGG R02485; MetaNetX MNXR97207

27. Deoxyguanylate Kinase (dGMP:ATP), EC 2.7.4.12, 2.7.4.13, 2.7.4.8
   dGMP + ATP ⇌ ADP + dGDP  (cytosol)
   Genes: 411463.4.peg.1455 or 411463.4.peg.1898
   Rhea 12700; KEGG R02090; MetaNetX MNXR97320

28. Nicotinate-Nucleotide Adenylyltransferase, EC 2.7.7.1, 2.7.7.18
   ATP + proton + Nicotinate D-ribonucleotide → Deamino-NAD+ + Diphosphate  (cytosol)
   Genes: 411463.4.11_4.peg
   Rhea 22863; KEGG R03005; MetaNetX MNXR101978

29. ribonucleoside-triphosphate reductase (ATP), EC 1.17.4.2
   ATP + Reduced thioredoxin → dATP + Water + Oxidized thioredoxin  (cytosol)
   Genes: 411463.4.peg.1528 and 411463.4.peg.1529
   KEGG R02014; MetaNetX MNXR104070

30. ribonucleoside-triphosphate reductase (GTP), EC 1.17.4.2
   GTP + Reduced thioredoxin → dGTP + Water + Oxidized thioredoxin  (cytosol)
   Genes: 411463.4.peg.1528 and 411463.4.peg.1529
   KEGG R02020; MetaNetX MNXR104073

31. Nucleoside triphosphate tripolyhydrolase, EC 3.1.5.1
   dGTP + Water → Deoxyguanosine + triphosphate(5-)  (cytosol)
   Genes: 411463.4.peg.373
   MetaNetX MNXR69563

32. ribonucleoside-triphosphate reductase (CTP), EC 1.17.4.2
   CTP + Reduced thioredoxin → dCTP + Water + Oxidized thioredoxin  (cytosol)
   Genes: 411463.4.peg.1528 and 411463.4.peg.1529
   KEGG R02022; MetaNetX MNXR104076

33. ribonucleoside-triphosphate reductase (UTP), EC 1.17.4.2
   Reduced thioredoxin + UTP → dUTP + Water + Oxidized thioredoxin  (cytosol)
   Genes: 411463.4.peg.1528 and 411463.4.peg.1529
   KEGG R02023; MetaNetX MNXR104079

34. DUTP Diphosphatase, EC 3.6.1.-, 3.6.1.23, 3.6.1.9
   dUTP + Water → dUMP + proton + Diphosphate  (cytosol)
   Genes: 411463.4.peg.1102 or 411463.4.peg.675
   Rhea 10251; KEGG R02100; MetaNetX MNXR97822

35. Thymidylate Synthase, EC 2.1.1.45
   dUMP + 5,10-Methylenetetrahydrofolate → 7,8-Dihydrofolate + dTMP  (cytosol)
   Genes: 411463.4.2512_20.peg
   KEGG R02101; MetaNetX MNXR104889

36. DTMP Kinase, EC 2.7.4.12, 2.7.4.13, 2.7.4.9
   dTMP + ATP → ADP + dTDP  (cytosol)
   Rhea 13520; KEGG R02094; MetaNetX MNXR97804

Genes: 411463.4.1580_17.peg, 411463.4.peg.1888, 411463.4.peg.278, 411463.4.peg.389, 411463.4.peg.1816, 411463.4.peg.376, 411463.4.peg.1869, 411463.4.peg.2344, 411463.4.peg.291, 411463.4.peg.503, 411463.4.peg.1455, 411463.4.peg.1898, 411463.4.peg.380, 411463.4.peg.1102, 411463.4.peg.675, 411463.4.peg.1715, 411463.4.11_4.peg, 411463.4.peg.373, 411463.4.peg.1884, 411463.4.peg.1528, 411463.4.peg.1529, 411463.4.2512_20.peg, 411463.4.peg.2484, 411463.4.2375.peg

Subsystem: Nucleotide Salvage Pathway